Reactions with no subsystem in Saccharomyces cerevisiae S288C (part 2 of 8)
Subsystem of ec3HP (hongzhonglu/Unified_Yeast_GEMs_Database), a genome-scale metabolic model of Saccharomyces cerevisiae S288C. It holds 2044 reactions and 969 genes.

184. lysoPA phosphatase (16:1), cytoplasm (r_3241)
   H2O + 1-acyl-sn-glycerol 3-phosphate (16:1) → phosphate + 1-monoglyceride (16:1)  (cytoplasm)
   Genes: PHM8

185. lysoPA phosphatase (18:0), cytoplasm (r_3242)
   H2O + 1-acyl-sn-glycerol 3-phosphate (18:0) → phosphate + 1-monoglyceride (18:0)  (cytoplasm)
   Genes: PHM8

186. lysoPA phosphatase (18:1), cytoplasm (r_3243)
   H2O + 1-acyl-sn-glycerol 3-phosphate (18:1) → phosphate + 1-monoglyceride (18:1)  (cytoplasm)
   Genes: PHM8

187. palmitate [cytoplasm] SLIME rxn (r_3975)
   palmitate → 0.255421 fatty acid backbone + 0.256429 C16:0 chain  (cytoplasm)

188. lipid backbone pseudoreaction (r_4063)
   0.00632592 1-phosphatidyl-1D-myo-inositol backbone + 0.0243349 ergosterol + 0.00623026 ergosterol ester backbone + 0.00135493 fatty acid backbone + 0.00544756 phosphatidyl-L-serine backbone + 0.0236026 phosphatidylcholine backbone + 0.00634332 phosphatidylethanolamine backbone + 0.00627722 triglyceride backbone → lipid backbone  (cytoplasm)

189. lipid pseudoreaction - merge (r_2108)
   lipid backbone + lipid chain → lipid  (cytoplasm)

190. lipid chain pseudoreaction (r_4065)
   0.00740205 C16:0 chain + 0.0217234 C16:1 chain + 0.00207466 C18:0 chain + 0.00797035 C18:1 chain → lipid chain  (cytoplasm)

191. palmitoleate [cytoplasm] SLIME rxn (r_3976)
   palmitoleate → 0.253405 fatty acid backbone + 0.254413 C16:1 chain  (cytoplasm)

192. stearate [cytoplasm] SLIME rxn (r_3977)
   stearate → 0.283475 fatty acid backbone + 0.284483 C18:0 chain  (cytoplasm)

193. 4-amino-5-hydroxymethyl-2-methylpyrimidine synthetase (r_1603)
   5'-phosphoribosyl-5-aminoimidazole + 2 H+ → 4-amino-5-hydroxymethyl-2-methylpyrimidine + glycolaldehyde + phosphate  (cytoplasm)
   Genes: THI5

194. 5'-nucleotidase (AMP) (r_1613)
   AMP + H2O → adenosine + phosphate  (cytoplasm)

195. bicarbonate formation (r_1664)
   carbon dioxide + H2O → bicarbonate + H+  (mitochondrion)

196. bicarbonate formation (reversible) (r_1664_REV)
   bicarbonate + H+ → carbon dioxide + H2O  (mitochondrion)

197. bicarbonate formation (r_1665)
   carbon dioxide + H2O → bicarbonate + H+  (nucleus)

198. bicarbonate formation (reversible) (r_1665_REV)
   bicarbonate + H+ → carbon dioxide + H2O  (nucleus)

199. bicarbonate formation (r_1668)
   carbon dioxide + H2O → bicarbonate + H+  (extracellular)

200. bicarbonate formation (reversible) (r_1668_REV)
   bicarbonate + H+ → carbon dioxide + H2O  (extracellular)

201. chorismate pyruvate lyase (r_1685)
   chorismate → 4-hydroxybenzoate + pyruvate  (cytoplasm)

202. CMP nucleosidase (r_1690)
   CMP + H2O → cytosine + ribose-5-phosphate  (cytoplasm)

203. yUMP synthetase (arm) (arm_r_1095)
   ribose-5-phosphate + uracil → pmet_r_1095  (cytoplasm)
   Genes: DEG1 or PUS2 or PUS4 or PUS1

204. yUMP synthetase (No1) (r_1095No1)
   pmet_r_1095 + 7.69468e-07 prot_P31115 → H2O + pseudouridine 5'-phosphate  (cytoplasm)
   Genes: DEG1

205. yUMP synthetase (reversible) (arm) (arm_r_1095_REV)
   H2O + pseudouridine 5'-phosphate → pmet_r_1095_REV  (cytoplasm)
   Genes: DEG1 or PUS2 or PUS4 or PUS1

206. yUMP synthetase (reversible) (No1) (r_1095_REVNo1)
   7.69468e-07 prot_P31115 + pmet_r_1095_REV → ribose-5-phosphate + uracil  (cytoplasm)
   Genes: DEG1

207. pyrimidine-nucleoside phosphorylase (uracil) (reversible) (r_2031_REV)
   alpha-D-ribose 1-phosphate(2-) + uracil → phosphate + uridine  (cytoplasm)

208. pyrimidine-nucleoside phosphorylase (uracil) (r_2031)
   phosphate + uridine → alpha-D-ribose 1-phosphate(2-) + uracil  (cytoplasm)

209. yUMP synthetase (reversible) (No2) (r_1095_REVNo2)
   7.69468e-07 prot_P53167 + pmet_r_1095_REV → ribose-5-phosphate + uracil  (cytoplasm)
   Genes: PUS2

210. yUMP synthetase (reversible) (No3) (r_1095_REVNo3)
   0.000356125 prot_P48567 + pmet_r_1095_REV → ribose-5-phosphate + uracil  (cytoplasm)
   Genes: PUS4

211. yUMP synthetase (reversible) (No4) (r_1095_REVNo4)
   7.69468e-07 prot_Q12211 + pmet_r_1095_REV → ribose-5-phosphate + uracil  (cytoplasm)
   Genes: PUS1

212. yUMP synthetase (No2) (r_1095No2)
   pmet_r_1095 + 7.69468e-07 prot_P53167 → H2O + pseudouridine 5'-phosphate  (cytoplasm)
   Genes: PUS2

213. yUMP synthetase (No3) (r_1095No3)
   pmet_r_1095 + 0.000356125 prot_P48567 → H2O + pseudouridine 5'-phosphate  (cytoplasm)
   Genes: PUS4

214. yUMP synthetase (No4) (r_1095No4)
   pmet_r_1095 + 7.69468e-07 prot_Q12211 → H2O + pseudouridine 5'-phosphate  (cytoplasm)
   Genes: PUS1

215. cytidylate kinase (CMP) (r_1703)
   ATP + CMP → ADP + CDP  (cytoplasm)

216. ATP deamination (r_1722)
   ATP + H+ + H2O → ammonium + ITP  (cytoplasm)

217. ADP deamination (r_1724)
   ADP + H+ + H2O → ammonium + IDP  (cytoplasm)

218. dephospho-CoA kinase (r_1736)
   3'-dephospho-CoA + ATP → ADP + coenzyme A + H+  (cytoplasm)

219. dihydroneopterin triphosphate pyrophosphatase (r_1744)
   7,8-dihydroneopterin 3'-triphosphate + H2O → 7,8-dihydroneopterin 3'-phosphate + diphosphate + H+  (cytoplasm)

220. dihydroneopterin monophosphate dephosphorylase (No1) (r_0348No1)
   7,8-dihydroneopterin 3'-phosphate + H2O + 7.25268e-08 prot_Q12154 → 7,8-dihydroneopterin + phosphate  (cytoplasm)
   Genes: GET3

221. fructose-1-phosphate kinase (r_1797)
   ATP + D-fructose 1-phosphate → ADP + D-fructose 1,6-bisphosphate + H+  (cytoplasm)

222. insosine kinase (r_1850)
   ATP + inosine → ADP + H+ + IMP  (cytoplasm)

223. L-1-pyrroline-3-hydroxy-5-carboxylate spontaneous conversion to L-4-hydroxyglutamate semialdehyde (r_1871)
   1-pyrroline-3-hydroxy-5-carboxylic acid + H+ + H2O → L-4-hydroxyglutamic semialdehyde  (mitochondrion)

224. L-2-amino-3-oxobutanoate decarboxylation (spontaneous) (r_1872)
   H+ + L-2-amino-3-oxobutanoate → aminoacetone + carbon dioxide  (cytoplasm)

225. Aminoacetone:oxygen oxidoreductase(deaminating)(flavin-containing) (r_0200)
   aminoacetone + H2O + oxygen → ammonium + hydrogen peroxide + methylglyoxal  (cytoplasm)

226. (R)-lactate hydro-lyase (reversible) (arm) (arm_r_4236_REV)
   H2O + methylglyoxal → pmet_r_4236_REV  (cytoplasm)
   Genes: HSP31 or SNO4 or HSP33 or HSP32

227. (R)-lactate hydro-lyase (reversible) (No1) (r_4236_REVNo1)
   0.000222222 prot_Q04432 + pmet_r_4236_REV → (R)-lactate + H+  (cytoplasm)
   Genes: HSP31

228. (R)-lactate hydro-lyase (arm) (arm_r_4236)
   (R)-lactate + H+ → pmet_r_4236  (cytoplasm)
   Genes: HSP31 or SNO4 or HSP33 or HSP32

229. (R)-lactate hydro-lyase (No1) (r_4236No1)
   pmet_r_4236 + 0.000222222 prot_Q04432 → H2O + methylglyoxal  (cytoplasm)
   Genes: HSP31

230. (R)-lactate hydro-lyase (No2) (r_4236No2)
   pmet_r_4236 + 0.000222222 prot_Q04902 → H2O + methylglyoxal  (cytoplasm)
   Genes: SNO4

231. (R)-lactate hydro-lyase (No3) (r_4236No3)
   pmet_r_4236 + 0.000222222 prot_Q08914 → H2O + methylglyoxal  (cytoplasm)
   Genes: HSP33

232. (R)-lactate hydro-lyase (No4) (r_4236No4)
   pmet_r_4236 + 0.000222222 prot_Q08992 → H2O + methylglyoxal  (cytoplasm)
   Genes: HSP32

233. (R)-lactate hydro-lyase (reversible) (No2) (r_4236_REVNo2)
   0.000222222 prot_Q04902 + pmet_r_4236_REV → (R)-lactate + H+  (cytoplasm)
   Genes: SNO4

234. (R)-lactate hydro-lyase (reversible) (No3) (r_4236_REVNo3)
   0.000222222 prot_Q08914 + pmet_r_4236_REV → (R)-lactate + H+  (cytoplasm)
   Genes: HSP33

235. (R)-lactate hydro-lyase (reversible) (No4) (r_4236_REVNo4)
   0.000222222 prot_Q08992 + pmet_r_4236_REV → (R)-lactate + H+  (cytoplasm)
   Genes: HSP32

236. panthetheine-phosphate adenylyltransferase (r_1997)
   ATP + H+ + pantetheine 4'-phosphate → 3'-dephospho-CoA + diphosphate  (mitochondrion)

237. pyrimidine phosphatase (r_2030)
   5-amino-6-(5-phosphoribitylamino)uracil + H2O → 5-amino-6-(D-ribitylamino)uracil + phosphate  (cytoplasm)

238. thiamine-phosphate kinase (r_2069)
   ATP + TMP → ADP + TDP  (cytoplasm)

239. lysoPC acyltransferase (1-16:0, 2-16:1), mitochondrial membrane (r_2812)
   1-acylglycerophosphocholine (16:0) + palmitoleoyl-CoA(4-) → phosphatidylcholine (1-16:0, 2-16:1) + coenzyme A  (mitochondrial membrane)

240. lysoPC acyltransferase (1-16:0, 2-18:1), mitochondrial membrane (r_2813)
   1-acylglycerophosphocholine (16:0) + oleoyl-CoA → phosphatidylcholine (1-16:0, 2-18:1) + coenzyme A  (mitochondrial membrane)

241. lysoPC acyltransferase (1-16:1, 2-16:1), mitochondrial membrane (r_2814)
   1-acylglycerophosphocholine (16:1) + palmitoleoyl-CoA(4-) → phosphatidylcholine (1-16:1, 2-16:1) + coenzyme A  (mitochondrial membrane)

242. lysoPC acyltransferase (1-16:1, 2-18:1), mitochondrial membrane (r_2815)
   1-acylglycerophosphocholine (16:1) + oleoyl-CoA → phosphatidylcholine (1-16:1, 2-18:1) + coenzyme A  (mitochondrial membrane)

243. lysoPC acyltransferase (1-18:0, 2-16:1), mitochondrial membrane (r_2816)
   1-acylglycerophosphocholine (18:0) + palmitoleoyl-CoA(4-) → phosphatidylcholine (1-18:0, 2-16:1) + coenzyme A  (mitochondrial membrane)

244. lysoPC acyltransferase (1-18:0, 2-18:1), mitochondrial membrane (r_2817)
   1-acylglycerophosphocholine (18:0) + oleoyl-CoA → phosphatidylcholine (1-18:0, 2-18:1) + coenzyme A  (mitochondrial membrane)

245. lysoPC acyltransferase (1-18:1, 2-16:1), mitochondrial membrane (r_2818)
   1-acylglycerophosphocholine (18:1) + palmitoleoyl-CoA(4-) → phosphatidylcholine (1-18:1, 2-16:1) + coenzyme A  (mitochondrial membrane)

246. lysoPC acyltransferase (1-18:1, 2-18:1), mitochondrial membrane (r_2819)
   1-acylglycerophosphocholine (18:1) + oleoyl-CoA → phosphatidylcholine (1-18:1, 2-18:1) + coenzyme A  (mitochondrial membrane)

247. non-growth associated maintenance reaction (r_4046)
   ATP + H2O → ADP + H+ + phosphate  (cytoplasm)

248. Iron sulfur cluster assembly protein 2, mitochondrial (Iron sulfur cluster scaffold protein 2) (r_4325)
   S-sulfanyl-[L-cysteine desulfurase] + [disordered-form [Fe-S] cluster scaffold protein] → S-sulfanyl-[cysteine desulfurase]-[disordered-form scaffold protein] complex  (mitochondrion)
   Genes: ISU2 or ISU1

249. Glycerol-2-phosphate phosphohydrolase (r_4342), EC 3.1.3.19
   H2O + glycerol 2-phosphate(2-) → glycerol + phosphate  (cytoplasm)

250. acid phosphatase / phosphotransferase (r_4344), EC 3.1.3.-
   H2O + O-phospho-L-threonine → L-threonine + phosphate  (cytoplasm)

251. ATP:L-threonyl,bicarbonate adenylyltransferase (No1) (r_4247No1)
   ATP + bicarbonate + L-threonine + 1.13843e-05 prot_P32579 → diphosphate + H2O + L-Threonylcarbamoyladenylate  (cytoplasm)
   Genes: SUA5

252. Guanosine 3'-phosphate phosphohydrolase (r_4347), EC 3.1.3.6
   H2O + 3'-GMP → guanosine + phosphate  (cytoplasm)

253. guanosine kinase (r_1821)
   ATP + guanosine → ADP + GMP + H+  (cytoplasm)

254. 5'-nucleotidase (GMP) (r_1619)
   GMP + H2O → guanosine + phosphate  (cytoplasm)
   Genes: PHM8

255. RNA pseudoreaction (r_4049)
   0.0445348 AMP + 0.0432762 CMP + 0.0445348 GMP + 0.0579921 UMP → RNA  (cytoplasm)

256. 2-phosphoglycolate phosphohydrolase (r_4350), EC 3.1.3.18
   H2O + 2-phosphoglycolate → phosphate + glycolate  (cytoplasm)

257. alkaline phosphatase (r_4351), EC 3.1.3.-
   H2O + cysteamine S-phosphate → phosphate + cysteamine  (cytoplasm)

258. Cysteamine:oxygen oxidoreductase (r_4353), EC 1.13.11.19
   oxygen + cysteamine → H+ + hypotaurine  (cytoplasm)

259. hypotaurine:NAD+ oxidoreductase (r_4354), EC 1.8.1.3
   H2O + NAD + hypotaurine → H+ + NADH + taurine  (cytoplasm)

260. Uridine 3'-monophosphate phosphohydrolase (r_4359), EC 3.1.3.6
   H2O + 3'-UMP → phosphate + uridine  (cytoplasm)

261. dipeptidase (r_4362), EC 3.4.13.18
   H2O + Gly-Met → L-methionine + L-glycine  (vacuole)

262. Methionine aminopeptidase 2 (MAP 2) (MetAP 2) (EC 3.4.11.18) (Peptidase M) (reversible) (arm) (arm_r_4156_REV)
   L-methionine + L-alanine → pmet_r_4156_REV  (vacuole)
   Genes: MAP2 or MAP1

263. R07420 (r_4363)
   N-phosphocreatine → phosphate + creatinine  (cytoplasm)

264. acid phosphatase / phosphotransferase (r_4368)
   H2O + O(4)-phospho-L-tyrosine → L-tyrosine + phosphate  (cytoplasm)

265. L-tyrosine N-formyltransferase (r_0695)
   10-formyl-THF + L-tyrosine → H+ + N-formyl-L-tyrosine + THF  (cytoplasm)
   Genes: DIT1

266. cyclic phosphodiesterase (r_4372), EC 3.1.4.37
   H2O + 2',3'-cyclic UMP → H+ + uridine 2'-phosphate  (cytoplasm)

267. alkaline phosphatase (r_4357), EC 3.1.3.-
   H2O + uridine 2'-phosphate → phosphate + uridine  (cytoplasm)

268. 3-Sulfino-L-alanine 4-carboxy-lyase (r_4374), EC 3.13.1.-
   H2O + 3-sulfino-L-alanine → L-alanine + sulphite  (cytoplasm)

269. adenosine 3'-phosphate phosphohydrolase (r_4376), EC 3.1.3.6
   H2O + 3'-AMP → adenosine + phosphate  (cytoplasm)

270. alpha-glucosidase (r_4378), EC 3.2.1.20
   H2O + 6-O-alpha-D-glucopyranosyl-D-fructofuranose → D-fructose + D-glucose  (cytoplasm)

271. ATP:D-fructose 6-phosphotransferase (No1) (r_4283No1)
   ATP + D-fructose + 4.45871e-06 prot_Q06204 → ADP + H+ + beta-D-Fructose 6-phosphate  (cytoplasm)
   Genes: NGK1

272. ATP:D-fructose-6-phosphate 2-phosphotransferase (No1) (r_4282No1)
   ATP + beta-D-Fructose 6-phosphate + 0.000621427 prot_Q06137 → ADP + beta-D-fructose 2,6-bisphosphate + H+  (cytoplasm)
   Genes: YLR345W

273. D-Mannitol:NAD+ 2-oxidoreductase (reversible) (arm) (arm_r_4183_REV)
   D-fructose + H+ + NADH → pmet_r_4183_REV  (cytoplasm)
   Genes: DSF1 or MAN2

274. D-Mannitol:NAD+ 2-oxidoreductase (reversible) (No1) (r_4183_REVNo1)
   3.01932e-07 prot_P0CX08 + pmet_r_4183_REV → NAD + Mannitol  (cytoplasm)
   Genes: DSF1

275. D-Mannitol:NAD+ 2-oxidoreductase (arm) (arm_r_4183)
   NAD + Mannitol → pmet_r_4183  (cytoplasm)
   Genes: DSF1 or MAN2

276. D-Mannitol:NAD+ 2-oxidoreductase (No1) (r_4183No1)
   pmet_r_4183 + 2.33035e-08 prot_P0CX08 → D-fructose + H+ + NADH  (cytoplasm)
   Genes: DSF1

277. sucrose glucohydrolase (reversible) (No1) (r_4317_REVNo1)
   D-fructose + D-glucose + 2.15332e-06 prot_Q08295 → H2O + sucrose  (cytoplasm)
   Genes: IMA2

278. stachyose synthase (r_4586), EC 2.4.1.-
   sucrose + stachyose → 2 raffinose  (cytoplasm)

279. sucrose glucohydrolase (No1) (r_4317No1)
   H2O + sucrose + 5.05051e-06 prot_Q08295 → D-fructose + D-glucose  (cytoplasm)
   Genes: IMA2

280. beta-glucosidase (methyl-alpha-D-glucoside) (reversible) (r_4390_REV), EC 3.2.1.21
   D-glucose + methanol → H2O + methyl alpha-D-glucopyranoside  (cytoplasm)

281. beta-glucosidase (methyl-alpha-D-glucoside) (r_4390), EC 3.2.1.21
   H2O + methyl alpha-D-glucopyranoside → D-glucose + methanol  (cytoplasm)

282. ATP:D-glucose 6-phosphotransferase (No1) (r_4235No1)
   ATP + D-glucose + 1.86178e-07 prot_Q04409 → ADP + D-glucose 6-phosphate  (cytoplasm)
   Genes: EMI2

283. Isomaltose 6-alpha-D-glucanohydrolase (reversible) (No1) (r_4318_REVNo1)
   D-glucose + alpha-D-Glucose + 2.15332e-06 prot_Q08295 → H2O + Isomaltose  (cytoplasm)
   Genes: IMA2

284. Isomaltose 6-alpha-D-glucanohydrolase (No1) (r_4318No1)
   H2O + Isomaltose + 2.69687e-06 prot_Q08295 → D-glucose + alpha-D-Glucose  (cytoplasm)
   Genes: IMA2

285. Dextrin 6-alpha-D-glucanohydrolase (reversible) (No1) (r_4319_REVNo1)
   2 D-glucose + 2.15332e-06 prot_Q08295 → 2 H2O + Dextrin  (cytoplasm)
   Genes: IMA2

286. Dextrin 6-alpha-D-glucanohydrolase (No1) (r_4319No1)
   2 H2O + Dextrin + 2.15332e-06 prot_Q08295 → 2 D-glucose  (cytoplasm)
   Genes: IMA2

287. ATP:alpha-D-glucose 6-phosphotransferase (No1) (r_4285No1)
   ATP + alpha-D-Glucose + 4.45871e-06 prot_Q06204 → ADP + H+ + alpha-D-Glucose 6-phosphate  (cytoplasm)
   Genes: NGK1

288. alpha-D-Glucose 6-phosphate ketol-isomerase (No1) (r_4288No1)
   alpha-D-Glucose 6-phosphate + 1.4245e-07 prot_Q03161 → beta-D-Glucose 6-phosphate  (cytoplasm)
   Genes: YMR099C

289. alpha-D-Glucose 6-phosphate ketol-isomerase (reversible) (No1) (r_4288_REVNo1)
   beta-D-Glucose 6-phosphate + 6.2282e-07 prot_Q03161 → alpha-D-Glucose 6-phosphate  (cytoplasm)
   Genes: YMR099C

290. Oligo-1,6-glucosidase IMA2 (EC 3.2.1.10) (Alpha-glucosidase) (Isomaltase 2) (reversible) (No1) (r_4338_REVNo1)
   2 alpha-D-Glucose + 2.15332e-06 prot_Q08295 → H2O + Starch  (cytoplasm)
   Genes: IMA2

291. Oligo-1,6-glucosidase IMA2 (EC 3.2.1.10) (Alpha-glucosidase) (Isomaltase 2) (No1) (r_4338No1)
   H2O + Starch + 2.15332e-06 prot_Q08295 → 2 alpha-D-Glucose  (cytoplasm)
   Genes: IMA2

292. D-Mannitol:NAD+ 2-oxidoreductase (No2) (r_4183No2)
   pmet_r_4183 + 2.33035e-08 prot_P0CX09 → D-fructose + H+ + NADH  (cytoplasm)
   Genes: MAN2

293. D-Mannitol:NAD+ 2-oxidoreductase (reversible) (No2) (r_4183_REVNo2)
   3.01932e-07 prot_P0CX09 + pmet_r_4183_REV → NAD + Mannitol  (cytoplasm)
   Genes: MAN2

294. D-Gluconate:NADP+ 5-oxidoreductase (r_4384), EC 1.1.1.-, 1.1.1.69
   H+ + NADPH + 5-dehydro-D-gluconate → NADP(+) + D-gluconate  (cytoplasm)

295. ATP:D-Gluconate 6-phosphotransferase (No1) (r_4232No1)
   ATP + D-gluconate + 2.92398e-05 prot_Q03786 → 6-phospho-D-gluconate + ADP + H+  (cytoplasm)
   Genes: YDR248C

296. ATP:D-Gluconate 6-phosphotransferase (r_4566), EC 2.7.1.12
   6-phospho-D-gluconate + ADP + H+ → ATP + D-gluconate  (cytoplasm)

297. 6-phosphogluconate phosphatase (r_4567), EC 3.1.3.-, 3.1.3.2, 3.1.3.29
   6-phospho-D-gluconate → phosphate + D-gluconate  (cytoplasm)

298. dipeptidase (r_4386), EC 3.4.13.18
   H2O + Ala-Asp → L-aspartate + L-alanine  (vacuole)

299. cyclic phosphodiesterase (r_4388), EC 3.1.4.37
   H2O + 2',3'-cyclic CMP → H+ + cytidine 2'-phosphate  (cytoplasm)

300. alkaline phosphatase (r_4370), EC 3.1.3.-
   H2O + cytidine 2'-phosphate → cytidine + phosphate  (cytoplasm)

301. ATP:D-tagatose 6-phosphotransferase (r_4393), EC 2.7.1.101
   ATP + D-tagatose → ADP + H+ + D-tagatofuranose 6-phosphate  (cytoplasm)

302. D-tagatose 6-phosphate 4-epimerase (r_4394)
   D-tagatofuranose 6-phosphate → D-fructose 6-phosphate  (cytoplasm)

303. D-tagatose 6-phosphate 4-epimerase (reversible) (r_4394_REV)
   D-fructose 6-phosphate → D-tagatofuranose 6-phosphate  (cytoplasm)

304. Maltodextrin glucosidase (maltotriose) (r_4400), EC 3.2.1.20
   H2O + alpha-maltotriose → D-glucose + maltose  (extracellular)

305. alpha-glucosidase (reversible) (r_4420_REV), EC 3.2.1.20
   D-fructose + D-glucose → H2O + turanose  (extracellular)

306. alpha-glucosidase (r_4420), EC 3.2.1.20
   H2O + turanose → D-fructose + D-glucose  (extracellular)

307. L-alanyl-gamma-L-glutamate peptidase (r_4409), EC 3.4.13.18
   H2O + Ala-Glu → L-glutamate + L-alanine  (vacuole)

308. L-cysteate bisulfite-lyase (deaminating) (r_4411), EC 4.4.1.25
   H2O + L-cysteate → ammonium + pyruvate + sulphite  (cytoplasm)

309. cyclic phosphodiesterase (r_4412), EC 3.1.4.37
   H2O + 2',3'-cyclic GMP → H+ + guanosine 2'-monophosphate  (cytoplasm)

310. alkaline phosphatase (r_4345), EC 3.1.3.-
   H2O + guanosine 2'-monophosphate → guanosine + phosphate  (cytoplasm)

311. deoxynucleotide 3'-phosphatase (r_4413), EC 3.1.3.34
   H2O + thymidine 3'-monophosphate → phosphate + thymidine  (cytoplasm)

312. thymidine kinase (ATP:thymidine) (r_2074)
   ATP + thymidine → ADP + dTMP + H+  (cytoplasm)

313. 5'-nucleotidase (dTMP) (r_1617)
   dTMP + H2O → phosphate + thymidine  (cytoplasm)

314. cytosol nonspecific dipeptidase (r_4414), EC 3.4.13.18
   H2O + Ala-Gln → L-glutamine + L-alanine  (vacuole)

315. Cytosol non-specific dipeptidase (r_4415), EC 3.4.13.18
   H2O + Ala-His → L-histidine + L-alanine  (vacuole)

316. Cytosol non-specific dipeptidase (r_4416), EC 3.4.13.18
   H2O + Ala-Thr → L-alanine + L-threonine  (vacuole)

317. Cytosol non-specific dipeptidase (r_4417), EC 3.4.13.18
   H2O + Gly-Asn → L-asparagine + L-glycine  (vacuole)

318. Cytosol non-specific dipeptidase (r_4418), EC 3.4.13.18
   H2O + Gly-Gln → L-glutamine + L-glycine  (vacuole)

319. nucleotide-specific phosphatase (thymidine 5'-monophosphate) (r_4436)
   H2O + thymidine 5'-monophosphate → phosphate + thymidine  (cytoplasm)

320. cytosol nonspecific dipeptidase (r_4439), EC 3.4.13.18
   H2O + Gly-Glu → L-glutamate + L-glycine  (vacuole)

321. 4-Hydroxyphenylpyruvate:oxygen oxidoreductase (hydroxylating,decarboxylating) (r_4485), EC 1.13.11.27
   3-(4-hydroxyphenyl)pyruvate + oxygen → carbon dioxide + homogentisate  (cytoplasm)

322. Homogentisate:oxygen 1,2-oxidoreductase (decyclizing) (r_4486), EC 1.13.11.5
   oxygen + homogentisate → H+ + 4-maleylacetoacetate  (cytoplasm)

323. 4-Maleylacetoacetate cis-trans-isomerase (r_4487), EC 5.2.1.2
   4-maleylacetoacetate → 4-fumarylacetoacetate  (cytoplasm)

324. 4-fumarylacetoacetate fumarylhydrolase (r_4488), EC 3.7.1.2
   H2O + 4-fumarylacetoacetate → fumarate + H+ + acetoacetate  (cytoplasm)

325. Acetoacetate:CoA ligase (AMP-forming) (r_4396), EC 6.2.1.16
   ATP + coenzyme A + acetoacetate → acetoacetyl-CoA + AMP + diphosphate  (cytoplasm)

326. L-arabinitol:NAD+ 4-oxidoreductase (L-xylulose-forming) (r_4489), EC 1.1.1.12
   L-arabinitol + NAD → H+ + NADH + L-xylulose  (cytoplasm)

327. arabinose reductase (D-arabinose) (r_4491)
   D-arabinose + H+ + NADPH → NADP(+) + D-arabinitol  (cytoplasm)

328. D-arabinitol:NAT 4-oxidoreductase (r_4492), EC 1.1.1.11
   NAD + D-arabinitol → D-xylulose + H+ + NADH  (cytoplasm)

329. Dihydroxy-acid dehydratase, mitochondrial (r_4577)
   3-methyl-2-oxobutanoate → 3-hydroxy-3-methyl-2-oxobutanoate  (cytoplasm)

330. Ketol-acid reductoisomerase, mitochondrial (r_4578)
   NADPH + 2-acetyllactic acid → H+ + NADP(+) + 3-hydroxy-3-methyl-2-oxobutanoate  (cytoplasm)

331. a-galactosidase (stachyose) (r_4585), EC 3.2.1.22
   H2O + stachyose → D-galactose + raffinose  (cytoplasm)

332. 3-hexaprenyl-4,5-dihydroxybenzoate hydroxylase (arm) (arm_r_0043)
   3-hexaprenyl-4-hydroxybenzoic acid + 0.5 oxygen → pmet_r_0043  (cytoplasm)
   Genes: YAH1 or ARH1

333. 3-hexaprenyl-4,5-dihydroxybenzoate hydroxylase (No1) (r_0043No1)
   pmet_r_0043 + 5.48968e-06 prot_Q12184 → 3-hexaprenyl-4,5-dihydroxybenzoic acid  (cytoplasm)
   Genes: YAH1

334. 3-hexaprenyl-4,5-dihydroxybenzoate hydroxylase (No2) (r_0043No2)
   pmet_r_0043 + 5.48968e-06 prot_P48360 → 3-hexaprenyl-4,5-dihydroxybenzoic acid  (cytoplasm)
   Genes: ARH1

335. heme O monooxygenase (arm) (arm_r_0530)
   heme o + NADH + oxygen → pmet_r_0530  (mitochondrion)
   Genes: COX15 or (ARH1 and YAH1)

336. L-asparaginase (arm) (arm_r_0680)
   H2O + L-asparagine → pmet_r_0680  (extracellular)
   Genes: ASP3-1 or ASP3-2 or ASP3-3 or ASP3-4

337. MIPC synthase (arm) (arm_r_0747)
   GDP-alpha-D-mannose + inositol-P-ceramide A (C24) → pmet_r_0747  (Golgi)
   Genes: (CSG2 and CSH1) or (CSG2 and SUR1)

338. MIPC synthase (arm) (arm_r_0748)
   GDP-alpha-D-mannose + inositol-P-ceramide A (C26) → pmet_r_0748  (Golgi)
   Genes: (CSG2 and CSH1) or (CSG2 and SUR1)

339. MIPC synthase (arm) (arm_r_0749)
   GDP-alpha-D-mannose + inositol-P-ceramide B' (C24) → pmet_r_0749  (Golgi)
   Genes: (CSG2 and CSH1) or (CSG2 and SUR1)

340. MIPC synthase (arm) (arm_r_0750)
   GDP-alpha-D-mannose + inositol-P-ceramide B' (C26) → pmet_r_0750  (Golgi)
   Genes: (CSG2 and CSH1) or (CSG2 and SUR1)

341. MIPC synthase (arm) (arm_r_0751)
   GDP-alpha-D-mannose + inositol-P-ceramide B (C24) → pmet_r_0751  (Golgi)
   Genes: (CSG2 and CSH1) or (CSG2 and SUR1)

342. MIPC synthase (arm) (arm_r_0752)
   GDP-alpha-D-mannose + inositol-P-ceramide B (C26) → pmet_r_0752  (Golgi)
   Genes: (CSG2 and CSH1) or (CSG2 and SUR1)

343. MIPC synthase (arm) (arm_r_0753)
   GDP-alpha-D-mannose + inositol-P-ceramide C (C24) → pmet_r_0753  (Golgi)
   Genes: (CSG2 and CSH1) or (CSG2 and SUR1)

344. MIPC synthase (arm) (arm_r_0754)
   GDP-alpha-D-mannose + inositol-P-ceramide C (C26) → pmet_r_0754  (Golgi)
   Genes: (CSG2 and CSH1) or (CSG2 and SUR1)

345. MIPC synthase (arm) (arm_r_0755)
   GDP-alpha-D-mannose + inositol-P-ceramide D (C24) → pmet_r_0755  (Golgi)
   Genes: (CSG2 and CSH1) or (CSG2 and SUR1)

346. MIPC synthase (arm) (arm_r_0756)
   GDP-alpha-D-mannose + inositol-P-ceramide D (C26) → pmet_r_0756  (Golgi)
   Genes: (CSG2 and CSH1) or (CSG2 and SUR1)

347. thioredoxin (arm) (arm_r_1037)
   hydrogen peroxide + TRX1 → pmet_r_1037  (nucleus)
   Genes: (TRX2 and DOT5) or (DOT5 and TRX1)

348. iron (II) transport (arm) (arm_r_1178)
   iron(2+) → pmet_r_1178  (extracellular)
   Genes: FET4 or FET3

349. Cytochrome c apocytochrome-c-lyase (arm) (arm_r_4152)
   Cytochrome c → pmet_r_4152  (mitochondrion)
   Genes: CYC3 or CYT2

350. Methionine aminopeptidase 2 (MAP 2) (MetAP 2) (EC 3.4.11.18) (Peptidase M) (arm) (arm_r_4156)
   H2O + Met-Ala → pmet_r_4156  (vacuole)
   Genes: MAP2 or MAP1

351. S-Adenosyl-L-methionine:histone-L-lysine N6-methyltransferase (arm) (arm_r_4193)
   S-adenosyl-L-methionine + L-lysine-[histone] → pmet_r_4193  (nucleus)
   Genes: SET1 or DOT1 or SET2

352. NADH:ferricytochrome-b5 oxidoreductase (arm) (arm_r_4196)
   NADH + 2 Ferricytochrome b5 → pmet_r_4196  (endoplasmic reticulum)
   Genes: CBR1 or PGA3

353. NADH-cytochrome b5 reductase 1 (EC 1.6.2.2) (Microsomal cytochrome b reductase) (P35) (arm) (arm_r_4197)
   NADH + 2 Ferricytochrome b5 → pmet_r_4197  (mitochondrion)
   Genes: CBR1 or MCR1 or PGA3

354. Sodium transport ATPase 5 (EC 3.6.3.7) (arm) (arm_r_4224)
   ATP + H2O + sodium → pmet_r_4224  (cytoplasm)
   Genes: ENA5 or ENA2 or ENA1

355. Endoplasmic reticulum mannosyl-oligosaccharide 1,2-alpha-mannosidase (EC 3.2.1.113) (ER alpha-1,2-mannosidase) (Man(9)-alpha-mannosidase) (arm) (arm_r_4271)
   4 H2O + G00011 → pmet_r_4271  (endoplasmic reticulum)
   Genes: MNS1 or MNL2

356. alpha 1,2-mannosyloligosaccharide alpha-D-mannohydrolase (arm) (arm_r_4272)
   H2O + G00011 → pmet_r_4272  (endoplasmic reticulum)
   Genes: MNS1 or MNL2

357. acyl-CoA:sn-glycerol-3-phosphate 1-O-acyltransferase (arm) (arm_r_4277)
   Acyl-CoA + 1-acyl-sn-glycerol 3-phosphate → pmet_r_4277  (endoplasmic reticulum)
   Genes: ICT1 or LOA1

358. thiosulfate:cyanide sulfurtranserase (arm) (arm_r_4326)
   hydrogen cyanide + thiosulfate → pmet_r_4326  (mitochondrion)
   Genes: TUM1 or RDL1 or RDL2

359. Triphosphate phosphohydrolase (arm) (arm_r_4403)
   H2O + triphosphate → pmet_r_4403  (cytoplasm)
   Genes: PPX1 or PPN1

360. Triphosphate phosphohydrolase (No1) (r_4403No1)
   8.02826e-05 prot_P38698 + pmet_r_4403 → diphosphate + phosphate  (cytoplasm)
   Genes: PPX1

361. Triphosphate phosphohydrolase (No2) (r_4403No2)
   2.12044e-06 prot_Q04119 + pmet_r_4403 → diphosphate + phosphate  (cytoplasm)
   Genes: PPN1

362. glycerol-1-phosphate phosphohydrolase (arm) (arm_r_4435)
   H2O + glycerol 1-phosphate → pmet_r_4435  (cytoplasm)
   Genes: GPP1 or GPP2

363. glycerol-1-phosphate phosphohydrolase (No1) (r_4435No1)
   2.48905e-05 prot_P41277 + pmet_r_4435 → glycerol + phosphate  (cytoplasm)
   Genes: GPP1

364. glycerol-1-phosphate phosphohydrolase (No2) (r_4435No2)
   2.48905e-05 prot_P40106 + pmet_r_4435 → glycerol + phosphate  (cytoplasm)
   Genes: GPP2

365. Cytochrome c apocytochrome-c-lyase (reversible) (arm) (arm_r_4152_REV)
   ferroheme b + Apocytochrome c → pmet_r_4152_REV  (mitochondrion)
   Genes: CYC3 or CYT2

366. S-Adenosyl-L-methionine:histone-L-lysine N6-methyltransferase (reversible) (arm) (arm_r_4193_REV)
   H+ + S-adenosyl-L-homocysteine + N6-methyl-L-lysine-[histone] → pmet_r_4193_REV  (nucleus)
   Genes: SET1 or DOT1 or SET2

367. NADH:ferricytochrome-b5 oxidoreductase (reversible) (arm) (arm_r_4196_REV)
   H+ + NAD + 2 Ferrocytochrome b5 → pmet_r_4196_REV  (endoplasmic reticulum)
   Genes: CBR1 or PGA3

368. NADH-cytochrome b5 reductase 1 (EC 1.6.2.2) (Microsomal cytochrome b reductase) (P35) (reversible) (arm) (arm_r_4197_REV)
   H+ + NAD + 2 Ferrocytochrome b5 → pmet_r_4197_REV  (mitochondrion)
   Genes: CBR1 or MCR1 or PGA3

369. Endoplasmic reticulum mannosyl-oligosaccharide 1,2-alpha-mannosidase (EC 3.2.1.113) (ER alpha-1,2-mannosidase) (Man(9)-alpha-mannosidase) (reversible) (arm) (arm_r_4271_REV)
   G00012 + 4 D-mannose → pmet_r_4271_REV  (endoplasmic reticulum)
   Genes: MNS1 or MNL2

370. alpha 1,2-mannosyloligosaccharide alpha-D-mannohydrolase (reversible) (arm) (arm_r_4272_REV)
   G10694 + D-mannose → pmet_r_4272_REV  (endoplasmic reticulum)
   Genes: MNS1 or MNL2

371. acyl-CoA:sn-glycerol-3-phosphate 1-O-acyltransferase (reversible) (arm) (arm_r_4277_REV)
   coenzyme A + 1,2-diacyl-sn-glycerol 3-phosphate → pmet_r_4277_REV  (endoplasmic reticulum)
   Genes: ICT1 or LOA1

372. thiosulfate:cyanide sulfurtranserase (reversible) (arm) (arm_r_4326_REV)
   H+ + sulphite + thiocyanate → pmet_r_4326_REV  (mitochondrion)
   Genes: TUM1 or RDL1 or RDL2

373. Polyphosphate phosphohydrolase (reversible) (arm) (arm_r_4333_REV)
   H+ + 2 phosphate → pmet_r_4333_REV  (cytoplasm)
   Genes: PPX1 or PPN1

374. Polyphosphate phosphohydrolase (reversible) (No1) (r_4333_REVNo1)
   1.79211e-07 prot_P38698 + pmet_r_4333_REV → H2O + polyphosphate  (cytoplasm)
   Genes: PPX1

375. Polyphosphate phosphohydrolase (arm) (arm_r_4333)
   H2O + polyphosphate → pmet_r_4333  (cytoplasm)
   Genes: PPX1 or PPN1

376. Polyphosphate phosphohydrolase (No1) (r_4333No1)
   pmet_r_4333 + 2.41546e-07 prot_P38698 → H+ + 2 phosphate  (cytoplasm)
   Genes: PPX1

377. Polyphosphate phosphohydrolase (No2) (r_4333No2)
   pmet_r_4333 + 2.41546e-07 prot_Q04119 → H+ + 2 phosphate  (cytoplasm)
   Genes: PPN1

378. Polyphosphate phosphohydrolase (reversible) (No2) (r_4333_REVNo2)
   7.25268e-08 prot_Q04119 + pmet_r_4333_REV → H2O + polyphosphate  (cytoplasm)
   Genes: PPN1

379. draw_prot_A2P2R3
   29.2718 prot_pool → prot_A2P2R3  (cytoplasm)
   Genes: YMR084W

380. glutamine-fructose-6-phosphate transaminase (No1) (r_0477No1)
   pmet_r_0477 + 7.82473e-06 prot_A2P2R3 → alpha-D-glucosamine 6-phosphate + L-glutamate  (cytoplasm)
   Genes: YMR084W

381. glucosamine-6-phosphate deaminase (r_0465)
   alpha-D-glucosamine 6-phosphate + H2O → ammonium + D-fructose 6-phosphate  (cytoplasm)

382. draw_prot_O13525
   38.6269 prot_pool → prot_O13525  (cytoplasm)
   Genes: COQ4

383. draw_prot_P00044
   12.1818 prot_pool → prot_P00044  (cytoplasm)
   Genes: CYC1

384. draw_prot_P00045
   12.5321 prot_pool → prot_P00045  (cytoplasm)
   Genes: CYC7

385. draw_prot_P00127
   17.2568 prot_pool → prot_P00127  (cytoplasm)
   Genes: QCR6

386. ubiquinol:ferricytochrome c reductase (No1) (r_0439No1)
   2 ferricytochrome c [mitochondrion] + 1.266 H+ [mitochondrion] + ubiquinol-6 [mitochondrion] + 2.52525e-06 prot_P00163 [cytoplasm] + 2.52525e-06 prot_P07256 [cytoplasm] + 2.52525e-06 prot_P00128 [cytoplasm] + 2.52525e-06 prot_P08067 [cytoplasm] + 2.52525e-06 prot_P00127 [cytoplasm] + 2.52525e-06 prot_P22289 [cytoplasm] + 2.52525e-06 prot_P37299 [cytoplasm] + 2.52525e-06 prot_P08525 [cytoplasm] + 2.52525e-06 prot_P07143 [cytoplasm] + 2.52525e-06 prot_P07257 [cytoplasm] → 2 ferrocytochrome c [mitochondrion] + 2.532 H+ [cytoplasm] + ubiquinone-6 [mitochondrion]
   Genes: QCR6 and QCR7 and COB and CYT1 and COR1 and QCR2 and RIP1 and QCR8 and QCR9 and QCR10

387. draw_prot_P00128
   14.5647 prot_pool → prot_P00128  (cytoplasm)
   Genes: QCR7

388. draw_prot_P00163
   43.6555 prot_pool → prot_P00163  (cytoplasm)
   Genes: COB

389. draw_prot_P00175
   65.5387 prot_pool → prot_P00175  (cytoplasm)
   Genes: CYB2

390. draw_prot_P00330
   36.8487 prot_pool → prot_P00330  (cytoplasm)
   Genes: ADH1

391. aldehyde dehydrogenase (2-methylbutanol, NAD) (No3) (r_0166No3)
   pmet_r_0166 + 3.08642e-07 prot_P00330 → 2-methylbutanol + NAD  (cytoplasm)
   Genes: ADH1

392. aldehyde dehydrogenase (2-phenylethanol, NAD) (No3) (r_0169No3)
   3.08642e-07 prot_P00330 + pmet_r_0169 → 2-phenylethanol + NAD  (cytoplasm)
   Genes: ADH1

393. aldehyde dehydrogenase (isoamyl alcohol, NAD) (No3) (r_0179No3)
   3.08642e-07 prot_P00330 + pmet_r_0179 → isoamylol + NAD  (cytoplasm)
   Genes: ADH1

394. aldehyde dehydrogenase (isobutyl alcohol, NAD) (No3) (r_0182No3)
   3.08642e-07 prot_P00330 + pmet_r_0182 → isobutanol + NAD  (cytoplasm)
   Genes: ADH1

395. aldehyde dehydrogenase (tryptophol, NAD) (No3) (r_0186No3)
   3.08642e-07 prot_P00330 + pmet_r_0186 → NAD + tryptophol  (cytoplasm)
   Genes: ADH1

396. alcohol dehydrogenase, (acetaldehyde to ethanol) (No2) (r_2115No2)
   3.08642e-07 prot_P00330 + pmet_r_2115 → ethanol + NAD  (cytoplasm)
   Genes: ADH1

397. draw_prot_P00331
   36.7315 prot_pool → prot_P00331  (cytoplasm)
   Genes: ADH2

398. draw_prot_P00358
   35.8464 prot_pool → prot_P00358  (cytoplasm)
   Genes: TDH2

399. glyceraldehyde-3-phosphate dehydrogenase (No3) (r_0486No3)
   pmet_r_0486 + 1.66334e-05 prot_P00358 → 1,3-bisphospho-D-glycerate + H+ + NADH  (cytoplasm)
   Genes: TDH2

400. glyceraldehyde-3-phosphate dehydrogenase (reversible) (No3) (r_0486_REVNo3)
   1.66334e-05 prot_P00358 + pmet_r_0486_REV → glyceraldehyde 3-phosphate + NAD + phosphate  (cytoplasm)
   Genes: TDH2

401. draw_prot_P00359
   35.7463 prot_pool → prot_P00359  (cytoplasm)
   Genes: TDH3

402. glyceraldehyde-3-phosphate dehydrogenase (No1) (r_0486No1)
   pmet_r_0486 + 3.0525e-05 prot_P00359 → 1,3-bisphospho-D-glycerate + H+ + NADH  (cytoplasm)
   Genes: TDH3

403. glyceraldehyde-3-phosphate dehydrogenase (reversible) (No1) (r_0486_REVNo1)
   3.0525e-05 prot_P00359 + pmet_r_0486_REV → glyceraldehyde 3-phosphate + NAD + phosphate  (cytoplasm)
   Genes: TDH3

404. draw_prot_P00360
   35.7496 prot_pool → prot_P00360  (cytoplasm)
   Genes: TDH1

405. glyceraldehyde-3-phosphate dehydrogenase (No2) (r_0486No2)
   pmet_r_0486 + 9.57854e-06 prot_P00360 → 1,3-bisphospho-D-glycerate + H+ + NADH  (cytoplasm)
   Genes: TDH1

406. glyceraldehyde-3-phosphate dehydrogenase (reversible) (No2) (r_0486_REVNo2)
   9.57854e-06 prot_P00360 + pmet_r_0486_REV → glyceraldehyde 3-phosphate + NAD + phosphate  (cytoplasm)
   Genes: TDH1

407. draw_prot_P00401
   58.7975 prot_pool → prot_P00401  (cytoplasm)
   Genes: COX1

408. ferrocytochrome-c:oxygen oxidoreductase (No1) (r_0438No1)
   pmet_r_0438 [mitochondrion] + 4.00545e-07 prot_P00401 [cytoplasm] + 4.00545e-07 prot_P00410 [cytoplasm] + 4.00545e-07 prot_P00420 [cytoplasm] + 4.00545e-07 prot_P07255 [cytoplasm] + 4.00545e-07 prot_P04037 [cytoplasm] + 4.00545e-07 prot_P32799 [cytoplasm] + 4.00545e-07 prot_P00427 [cytoplasm] + 4.00545e-07 prot_P00425 [cytoplasm] + 4.00545e-07 prot_Q01519 [cytoplasm] + 8.01089e-07 prot_P04039 [cytoplasm] + 4.00545e-07 prot_P10174 [cytoplasm] → ferricytochrome c [mitochondrion] + 0.633 H+ [cytoplasm] + 0.5 H2O [mitochondrion]
   Genes: COX1 and COX12 and COX13 and COX2 and COX3 and COX4 and COX6 and COX7 and COX8 and COX9 and COX5B

409. ferrocytochrome-c:oxygen oxidoreductase (No5) (r_0438No5)
   pmet_r_0438 [mitochondrion] + 2.31481e-05 prot_P00401 [cytoplasm] + 2.31481e-05 prot_P00410 [cytoplasm] + 2.31481e-05 prot_P00420 [cytoplasm] + 2.31481e-05 prot_P07255 [cytoplasm] + 2.31481e-05 prot_P38824 [cytoplasm] + 2.31481e-05 prot_Q04935 [cytoplasm] + 2.31481e-05 prot_P53239 [cytoplasm] + 2.31481e-05 prot_P47081 [cytoplasm] + 2.31481e-05 prot_P19516 [cytoplasm] + 2.31481e-05 prot_Q3E731 [cytoplasm] → ferricytochrome c [mitochondrion] + 0.633 H+ [cytoplasm] + 0.5 H2O [mitochondrion]
   Genes: COX1 and COX2 and COX3 and COX9 and COX23 and COX20 and COX18 and COX16 and COX11 and COX19

410. draw_prot_P00410
   28.5669 prot_pool → prot_P00410  (cytoplasm)
   Genes: COX2